Sulfur cycle - Francisella philomiragia subsp. philomiragia ATCC 25017
KEGG pathway fph01320
Organism: Francisella philomiragia subsp. philomiragia ATCC 25017 (Prokaryotes > Bacteria > other Gammaproteobacteria > Francisella)
Projected from a reference pathway through KEGG orthologs, so not all of it need apply to this organism.
Class: Pathway map

[Reactions]
- Hydrogen sulfide => L-Cysteine. O-Acetyl-L-serine + Hydrogen sulfide <=> L-Cysteine + Acetate (R00897, EC 2.5.1.47). Catalysed by cysteine synthase: Fphi_0599.

[Modules complete in this genome]
- Cysteine biosynthesis, serine => cysteine (M00021)
